One subsystem of AGORA2 Cutibacterium acnes HL036PA1, a genome-scale metabolic model of Cutibacterium acnes HL036PA1, version 2.01: 4 reactions and 3 genes.

1. Dimethylallyltranstransferase, EC 2.5.1.1
   Dimethylallyl diphosphate + Isopentenyl diphosphate => Geranyl diphosphate + Diphosphate  (cytosol)
   Genes: unknown genes and HMPREF9604_RS04055 and unknown gene
   Rhea 22411; KEGG R01658; MetaNetX MNXR97512

2. Geranyltranstransferase, EC 2.5.1.10
   Geranyl diphosphate + Isopentenyl diphosphate => Farnesyl diphosphate + Diphosphate  (cytosol)
   Genes: HMPREF9604_RS06440 or unknown genes and HMPREF9604_RS04055 and unknown gene)
   Rhea 19364; KEGG R02003; MetaNetX MNXR99634

3. Farnesyltranstransferase, EC 2.5.1.29
   Farnesyl diphosphate + Isopentenyl diphosphate => 2-trans,6-trans,10-trans-geranylgeranyl diphosphate(3-) + Diphosphate  (cytosol)
   Genes: HMPREF9604_RS06440 or HMPREF9604_RS04055
   MetaNetX MNXR55435

4. Squalene epoxidase (nad[c])
   H+ + NADH + O2 + squalene => (S)-2,3-epoxysqualene + H2O + NAD+  (cytosol)
   Genes: WP_002516078.1
   MetaNetX MNXR4898

Genes: HMPREF9604_RS04055, HMPREF9604_RS06440, WP_002516078.1

Subsystem: Cholesterol metabolism